Glycolysis/gluconeogenesis in Cutibacterium acnes HL001PA1
Subsystem of AGORA2 Cutibacterium acnes HL001PA1, a genome-scale metabolic model of Cutibacterium acnes HL001PA1, version 2.01. It holds 34 reactions and 50 genes.

1. 6-phospho-beta-glucosidase, EC 3.2.1.86
   H2O + Salicin 6-phosphate => 2-(Hydroxymethyl)phenol + D-Glucose 6-phosphate  (cytosol)
   Genes: WP_002521615.1 or HMPREF9603_RS02765 or HMPREF9603_RS06015 or WP_002547426.1
   MetaNetX MNXR68225

2. alpha-D-Glucose 6-phosphate ketol-isomerase, EC 5.3.1.9
   D-Glucose 6-phosphate <=> beta-D-glucose 6-phosphate  (cytosol)
   Genes: HMPREF9603_RS10055 or WP_002514562.1
   MetaNetX MNXR69084

3. beta-D-Glucose 6-phosphate ketol-isomerase, EC 5.3.1.9
   beta-D-glucose 6-phosphate <=> D-Fructose 6-phosphate  (cytosol)
   Genes: WP_002514562.1 or HMPREF9603_RS10055
   MetaNetX MNXR82946

4. Phosphofructokinase, EC 2.7.1.11
   ATP + D-Fructose 6-phosphate => ADP + D-Fructose 1,6-bisphosphate + H+  (cytosol)
   Genes: 765105.8.1833_22.peg or 765105.8.2425_24.peg or 765105.8.2426_24.peg
   MetaNetX MNXR102507

5. Fructose-Bisphosphate Aldolase, EC 4.1.2.13
   D-Fructose 1,6-bisphosphate <=> Dihydroxyacetone phosphate + Glyceraldehyde 3-phosphate  (cytosol)
   Genes: 765105.8.27_5.peg or 765105.8.41_4.peg
   Rhea 14732; KEGG R01068; MetaNetX MNXR99459

6. Triose-Phosphate Isomerase, EC 5.3.1.1
   Dihydroxyacetone phosphate <=> Glyceraldehyde 3-phosphate  (cytosol)
   Genes: 765105.8.1363_45.peg
   KEGG R01015; MetaNetX MNXR104918

7. Glyceraldehyde-3-Phosphate Dehydrogenase, EC 1.2.1.12, 1.2.1.59
   Glyceraldehyde 3-phosphate + NAD+ + phosphate <=> 3-Phospho-D-glyceroyl phosphate + H+ + NADH  (cytosol)
   Rhea 10303; KEGG R01061; MetaNetX MNXR100040

8. Diphosphoglyceromutase, EC 5.4.2.4
   3-Phospho-D-glyceroyl phosphate <=> 2,3-bisphosphonato-D-glycerate(5-) + H+  (cytosol)
   Genes: WP_002531243.1
   MetaNetX MNXR97765

9. Phosphoglycerate Kinase, EC 2.7.2.3
   3-Phospho-D-glycerate + ATP <=> 3-Phospho-D-glyceroyl phosphate + ADP  (cytosol)
   Genes: 765105.8.1364_30.peg
   Rhea 14804; KEGG R01512; MetaNetX MNXR102538

10. Pyrophosphate--fructose 6-phosphate 1-phosphotransferase, beta subunit (EC 2.7.1.90)
   D-Fructose 6-phosphate + Diphosphate => D-Fructose 1,6-bisphosphate + H+ + phosphate  (cytosol)
   Genes: 765105.8.1106_26.peg
   MetaNetX MNXR83628

11. Glucose-6-Phosphate Isomerase, EC 5.3.1.9
   D-Glucose 6-phosphate <=> D-Fructose 6-phosphate  (cytosol)
   Genes: 765105.8.140_27.peg
   MetaNetX MNXR102535

12. Phosphoglucomutase, EC 5.4.2.2, 5.4.2.5, 5.4.2.8
   D-Glucose 1-phosphate <=> D-Glucose 6-phosphate  (cytosol)
   Genes: HMPREF9603_RS05815
   KEGG R08639; MetaNetX MNXR102548

13. Salicin 6 phosphate glucohydrolase, EC 3.2.1.86
   H2O + Salicin 6-phosphate => 2-(Hydroxymethyl)phenol + beta-D-glucose 6-phosphate  (cytosol)
   Genes: (WP_002547426.1 or HMPREF9603_RS06015 or HMPREF9603_RS02765 or WP_002521615.1) or (HMPREF9603_RS02765 or WP_002521615.1 or HMPREF9603_RS06015 or WP_002547426.1)
   MetaNetX MNXR54928

14. Arbutin 6-phosphate glucohydrolase, EC 3.2.1.86
   Arbutin 6-phosphate + H2O => D-Glucose 6-phosphate + Hydroquinone  (cytosol)
   Genes: WP_002521615.1 or HMPREF9603_RS02765 or WP_002547426.1 or HMPREF9603_RS06015
   MetaNetX MNXR80352

15. Arbutin 6-phosphate glucohydrolase, EC 3.2.1.86
   Arbutin 6-phosphate + H2O => beta-D-glucose 6-phosphate + Hydroquinone  (cytosol)
   Genes: (HMPREF9603_RS06015 or WP_002547426.1 or WP_002521615.1 or HMPREF9603_RS02765) or (WP_002547426.1 or HMPREF9603_RS06015 or HMPREF9603_RS02765 or WP_002521615.1)
   MetaNetX MNXR79708

16. alcohol dehydrogenase (ethanol), EC 1.1.1.1, 1.1.1.71
   Ethanol + NAD+ <=> Acetaldehyde + H+ + NADH  (cytosol)
   Genes: (HMPREF9603_RS05665 or HMPREF9603_RS10415 or HMPREF9603_RS02915 or WP_002521768.1 or WP_032499880.1) or (WP_002521768.1 or HMPREF9603_RS02915 or WP_032499880.1 or HMPREF9603_RS05665 or HMPREF9603_RS10415)
   Rhea 25293; KEGG R00754; MetaNetX MNXR95725

17. Aldehyde Dehydrogenase (Acetaldehyde, NAD), EC 1.2.1.3, 1.2.1.5
   Acetaldehyde + H2O + NAD+ => Acetate + 2 H+ + NADH  (cytosol)
   Genes: WP_032506142.1
   Rhea 25297; KEGG R00710; MetaNetX MNXR95749

18. Acetyl Coenzyme A Synthetase, EC 6.2.1.1
   Acetate + ATP + CoA => Acetyl-CoA + AMP + Diphosphate  (cytosol)
   Genes: HMPREF9603_RS04870
   Rhea 23179; KEGG R00235; MetaNetX MNXR95413

19. 6-phospho-beta-glucosidase, EC 3.2.1.86
   6-Phospho-beta-D-glucosyl-(1,4)-D-glucose + H2O => D-Glucose 6-phosphate + D-glucose  (cytosol)
   Genes: (HMPREF9603_RS02765 or WP_002521615.1 or WP_002547426.1 or HMPREF9603_RS06015) or (HMPREF9603_RS06015 or WP_002547426.1 or WP_002521615.1 or HMPREF9603_RS02765)
   MetaNetX MNXR93692

20. aldose 1-epimerase (glucose), reversible, EC 5.1.3.3
   beta D-glucose <=> D-glucose  (cytosol)
   Genes: WP_002547276.1 or WP_002520704.1 or HMPREF9603_RS05370
   MetaNetX MNXR93728

21. Hexokinase (D-Glucose:ATP), EC 2.7.1.1, 2.7.1.2
   ATP + D-glucose => ADP + D-Glucose 6-phosphate + H+  (cytosol)
   Genes: WP_002521859.1
   Rhea 17828; KEGG R00299; MetaNetX MNXR100612

22. Enolase, EC 4.2.1.11
   D-Glycerate 2-phosphate <=> H2O + Phosphoenolpyruvate  (cytosol)
   Genes: 765105.8.2324_3.peg
   Rhea 10167; KEGG R00658; MetaNetX MNXR97932

23. Pyruvate Kinase, EC 2.7.1.40
   ADP + H+ + Phosphoenolpyruvate => ATP + Pyruvate  (cytosol)
   Genes: 765105.8.1405_36.peg
   Rhea 18160; KEGG R00200; MetaNetX MNXR103371

24. Pyruvate,phosphate dikinase., EC 2.7.9.1
   ATP + phosphate + Pyruvate => AMP + H+ + Phosphoenolpyruvate + Diphosphate  (cytosol)
   Genes: WP_002546967.1 or HMPREF9603_RS10355
   MetaNetX MNXR4389

25. fructose-1-phosphate kinase, EC 2.7.1.56
   ATP + D-Fructose 1-phosphate => ADP + D-Fructose 1,6-bisphosphate + H+  (cytosol)
   Genes: (unknown gene and (WP_002512859.1 or HMPREF9603_RS02335)) or (WP_002520855.1 or HMPREF9603_RS00340 or WP_002514638.1 or HMPREF9603_RS03360)
   MetaNetX MNXR2301

26. glucose-1-phosphate adenylyltransferase, EC 2.7.7.27
   ATP + D-Glucose 1-phosphate + H+ => ADP alpha-D-glucoside(2-) + Diphosphate  (cytosol)
   Genes: unknown gene and (HMPREF9603_RS03790 or WP_002521930.1)
   MetaNetX MNXR33815

27. ATPD-glucose 6-phosphotransferase, EC 2.7.1.1
   ATP + beta D-glucose => ADP + beta-D-glucose 6-phosphate + H+  (cytosol)
   Genes: WP_002521859.1
   MetaNetX MNXR5673

28. Bifurcating L-Lactate Dehydrogenase
   L-lactate [cytosol] + NAD+ [cytosol] => H+ [extracellular space] + NADH [cytosol] + Pyruvate [cytosol]

29. pyruvate dehydrogenase (dihydrolipoamide dehydrogenase), EC 1.8.1.4
   dihydrolipoamide + NAD+ => H+ + lipoamide + NADH  (cytosol)
   Genes: HMPREF9603_RS09555 or (HMPREF9603_RS06415 or HMPREF9603_RS08340)
   MetaNetX MNXR55548

30. 3-Phospho-D-erythronate hydro-lyase
   3-Phospho-D-erythronate <=> H2O + Phosphoenol-4-deoxy-3-tetrulosonate  (cytosol)
   Genes: HMPREF9603_RS04840 or WP_002521779.1

31. Phosphofructokinase, EC 2.7.1.11
   ATP + D-Tagatose 6-phosphate => ADP + H+ + D-Tagatose 1,6-biphosphate  (cytosol)
   Genes: (unknown gene and (HMPREF9603_RS02335 or WP_002512859.1)) or (WP_032499749.1 or HMPREF9603_RS02610) or WP_002521275.1 or (HMPREF9603_RS03360 or WP_002514638.1 or HMPREF9603_RS00340 or WP_002520855.1)
   MetaNetX MNXR4173

32. Phosphoglycerate Mutase, EC 5.4.2.1, 5.4.2.11, 5.4.2.12
   D-Glycerate 2-phosphate <=> 3-Phospho-D-glycerate  (cytosol)
   Genes: 765105.8.2123_33.peg
   Rhea 15904; KEGG R01518; MetaNetX MNXR102547

33. D-Glycerate-3-phosphate phosphohydrolase
   3-Phospho-D-glycerate + H2O => D-glycerate + phosphate  (cytosol)
   Genes: HMPREF9603_RS07245

34. D-Glyceraldehyde:NAD+ Oxidoreductase Ec:1.2.1.3
   D-Glyceraldehyde + H2O + NAD+ <=> D-glycerate + 2 H+ + NADH  (cytosol)
   Genes: WP_032506142.1
   MetaNetX MNXR2740